A KEGG organism pathway
Organism: Vibrio cholerae O1 El Tor MS6 (Prokaryotes > Bacteria > other Gammaproteobacteria > Vibrio)
Genes are placed on KEGG's reference pathway by orthology. The organism may not use every step.

Reaction sequence 1
1) Acetyl-CoA <=> Acetyl phosphate. Acetyl-CoA + Orthophosphate <=> CoA + Acetyl phosphate (R00230, EC 2.3.1.8). Catalysed by phosphate acetyltransferase: MS6_0888.
2) Acetyl phosphate <=> Acetate. ATP + Acetate <=> ADP + Acetyl phosphate (R00315, EC 2.7.2.1). Catalysed by acetate kinase: MS6_0889, MS6_A0214.

Further reactions
  L-Glutamate => 2-Oxoglutarate. L-Glutamate + NAD+ + H2O <=> 2-Oxoglutarate + Ammonia + NADH + H+ (R00243, EC 1.4.1.2). Catalysed by glutamate dehydrogenase: MS6_1278.
  Taurine => 5-L-Glutamyl-taurine. (5-L-Glutamyl)-peptide + Taurine <=> Peptide + 5-L-Glutamyl-taurine (R01687, EC 2.3.2.2). Catalysed by gamma-glutamyltranspeptidase / glutathione hydrolase: MS6_0061.
  L-Alanine <=> Pyruvate. L-Alanine + NAD+ + H2O <=> Pyruvate + Ammonia + NADH + H+ (R00396, EC 1.4.1.1). Catalysed by alanine dehydrogenase: MS6_1667.

The pathway described above: Taurine and hypotaurine metabolism - Vibrio cholerae O1 El Tor MS6
KEGG pathway vcs00430
Class: Metabolism > Metabolism of other amino acids

Modules complete in this genome
  Phosphate acetyltransferase-acetate kinase pathway, acetyl-CoA => acetate (M00579)
